Transport, Lysosomal in an organism or community that the file does not name
Subsystem of eciCHO3595_unblocked (LewisLabUCSD/iCHO3K), a genome-scale metabolic model of an organism or community that the file does not name. It holds 84 reactions and 25 genes.
The model file names no subsystems; reactions are grouped by the subsystem or pathway that their identifiers have in BiGG, VMH, KEGG or MetaCyc, so a group may be only a fragment of its pathway.

1. 5-glutamyl-10FTHF transport, lysosomal (10FTHF5GLUtl)
   10-formyltetrahydrofolate-[glu](5) [cytosol] → 10-formyltetrahydrofolate-[glu](5) [lysosome]

2. 6-glutamyl-10FTHF transport, lysosomal (10FTHF6GLUtl)
   10-formyltetrahydrofolate-[glu](6) [cytosol] → 10-formyltetrahydrofolate-[glu](6) [lysosome]

3. 7-glutamyl-10FTHF transport, lysosomal (10FTHF7GLUtl)
   10-formyltetrahydrofolate-[glu](7) [cytosol] → 10-formyltetrahydrofolate-[glu](7) [lysosome]

4. 10-Formyltetrahydrofolate lysosomal transport via diffusion (10FTHFtl)
   10-formyltetrahydrofolate [cytosol] ⇌ 10-formyltetrahydrofolate [lysosome]

5. 5-glutamyl-DHF transport, lysosomal (5DHFtl)
   pentaglutamyl folate (dhf) [cytosol] → pentaglutamyl folate (dhf) [lysosome]

6. 5-glutamyl-THF transport, lysosomal (5THFtl)
   pentaglutamyl folate (thf) [cytosol] → pentaglutamyl folate (thf) [lysosome]

7. 6-glutamyl-DHF transport, lysosomal (6DHFtl)
   haxglutamyl folate (dhf) [cytosol] → haxglutamyl folate (dhf) [lysosome]

8. 6-glutamyl-THF transport, lysosomal (6THFtl)
   hexaglutamyl folate (thf) [cytosol] → hexaglutamyl folate (thf) [lysosome]

9. 7-glutamyl-DHF transport, lysosomal (7DHFtl)
   heptaglutamyl folate (dhf) [cytosol] → heptaglutamyl folate (dhf) [lysosome]

10. 7-glutamyl-THF transport, lysosomal (7THFtl)
   heptaglutamyl folate (thf) [cytosol] → heptaglutamyl folate (thf) [lysosome]

11. acgagbside hs intracellular transport (ACGAGBSIDEtl)
   alpha galnac globoside [cytosol] ⇌ alpha galnac globoside [lysosome]

12. N-acetyl-galactosamine lysosomal efflux (ACGALtly)
   n-acetyl-d-galactosamine [lysosome] → n-acetyl-d-galactosamine [cytosol]

13. N-acetyl-glucosamine lysosomal efflux (ACGAMtly)
   n-acetyl-d-glucosamine [lysosome] ⇌ n-acetyl-d-glucosamine [cytosol]

14. acgbgbside hs intracellular transport (ACGBGBSIDEtl)
   beta galnac globoside [cytosol] ⇌ beta galnac globoside [lysosome]

15. N-acetylneuraminate transport into lysososme (ACNAMlt)
   proton [cytosol] + n-acetylneuraminate [cytosol] ⇌ proton [lysosome] + n-acetylneuraminate [lysosome]
   Genes: G_100757887

16. adenosine facilated transport from lysosome (ADNtl)
   adenosine [lysosome] ⇌ adenosine [cytosol]
   Genes: G_100767453

17. V-type ATPase, H+ transporting, lysosomal (ATPasel), EC 3.6.3.14
   atp c10h12n5o13p3 [cytosol] + 3 proton [cytosol] + h2o [cytosol] → phosphate [cytosol] + adp c10h12n5o10p2 [cytosol] + 4 proton [lysosome]
   Genes: ((G_100769769 and G_100754687 and G_100772184 and G_100769759 and G_100758035) or (G_100769769 and G_100754687 and G_100772184 and G_100769759 and G_100762360) or (G_100754687 and G_100772184 and G_100769759 and G_100756648 and G_100758035) or (G_100754687 and G_100772184 and G_100769759 and G_100756648 and G_100762360) or (G_100754687 and G_100772184 and G_100769759 and G_100769769 and G_100758035) or (G_100754687 and G_100772184 and G_100769759 and G_100755303 and G_100762360) or (G_100754687 and G_100772184 and G_100769759 and G_100758035 and G_100769769) or (G_100754687 and G_100772184 and G_100769759 and G_100762360 and G_100766909) or (G_100754687 and G_100772184 and G_100769759 and G_100755303 and G_100758035) or (G_100754687 and G_100772184 and G_100769759 and G_100769769 and G_100762360) or (G_100754687 and G_100772184 and G_100769759 and G_100758035 and G_100766909) or (G_100754687 and G_100772184 and G_100769759 and G_100762360 and G_100769769) or (G_100754687 and G_100772184 and G_100769759 and G_100755303 and G_100758035) or (G_100754687 and G_100772184 and G_100769759 and G_100755303 and G_100762360)) and ((G_100762500 and G_100752884 and G_100755187 and G_100763093 and G_100768315 and G_100754134 and G_100774299 and G_100774665) or (G_100762500 and G_100752884 and G_100763970 and G_100763093 and G_100756094 and G_100765179 and G_100754134 and G_100768315) or (G_100762500 and G_100754134 and G_100752884 and G_100765359 and G_100765179 and G_100768315 and G_100774665 and G_100773930) or (G_100762500 and G_100752884 and G_100763093 and G_100765359 and G_100768315 and G_100765179 and G_100754134 and G_100774665) or (G_100762500 and G_100752884 and G_100765359 and G_100754134 and G_100755187 and G_100773930 and G_100768315 and G_100774665) or (G_100762500 and G_100754134 and G_100752884 and G_100765359 and G_100755187 and G_100768315 and G_100773930 and G_100774665) or (G_100762500 and G_100754134 and G_100752884 and G_100763970 and G_100755187 and G_100756094 and G_100768315 and G_100773930) or (G_100762500 and G_100752884 and G_100763093 and G_100765179 and G_100763970 and G_100754134 and G_100768315 and G_100774665) or (G_100762500 and G_100752884 and G_100763970 and G_100755187 and G_100756094 and G_100768315 and G_100754134 and G_100773930) or (G_100762500 and G_100752884 and G_100754134 and G_100755187 and G_100763093 and G_100765359 and G_100756094 and G_100768315) or (G_100762500 and G_100752884 and G_100765359 and G_100773930 and G_100768315 and G_100765179 and G_100754134 and G_100774665) or (G_100762500 and G_100754134 and G_100752884 and G_100768315 and G_100765179 and G_100774299 and G_100773930 and G_100774665) or (G_100762500 and G_100754134 and G_100752884 and G_100765359 and G_100763093 and G_100756094 and G_100765179 and G_100768315) or (G_100762500 and G_100752884 and G_100765359 and G_100756094 and G_100755187 and G_100773930 and G_100768315 and G_100754134) or (G_100762500 and G_100752884 and G_100765179 and G_100763970 and G_100754134 and G_100768315 and G_100774665 and G_100773930) or (G_100762500 and G_100754134 and G_100752884 and G_100765359 and G_100765179 and G_100773930 and G_100768315 and G_100774665) or (G_100762500 and G_100752884 and G_100754134 and G_100755187 and G_100756094 and G_100768315 and G_100763970 and G_100773930) or (G_100762500 and G_100754134 and G_100752884 and G_100765359 and G_100755187 and G_100773930 and G_100756094 and G_100768315) or (G_100762500 and G_100752884 and G_100755187 and G_100768315 and G_100754134 and G_100763970 and G_100773930 and G_100774665) or (G_100762500 and G_100754134 and G_100752884 and G_100765359 and G_100756094 and G_100765179 and G_100773930 and G_100768315) or (G_100762500 and G_100752884 and G_100765359 and G_100765179 and G_100754134 and G_100768315 and G_100774665 and G_100773930) or (G_100762500 and G_100754134 and G_100752884 and G_100756094 and G_100768315 and G_100765179 and G_100774299 and G_100773930) or (G_100762500 and G_100754134 and G_100752884 and G_100765359 and G_100756094 and G_100765179 and G_100773930 and G_100768315) or (G_100762500 and G_100752884 and G_100763970 and G_100763093 and G_100756094 and G_100768315 and G_100765179 and G_100754134) or (G_100762500 and G_100752884 and G_100763093 and G_100756094 and G_100765179 and G_100763970 and G_100754134 and G_100768315) or (G_100762500 and G_100752884 and G_100765359 and G_100756094 and G_100754134 and G_100755187 and G_100768315 and G_100773930) or (G_100762500 and G_100754134 and G_100752884 and G_100763970 and G_100755187 and G_100773930 and G_100768315 and G_100774665) or (G_100762500 and G_100754134 and G_100752884 and G_100763970 and G_100765179 and G_100768315 and G_100774665 and G_100773930) or (G_100762500 and G_100752884 and G_100763970 and G_100755187 and G_100768315 and G_100754134 and G_100773930 and G_100774665) or (G_100762500 and G_100754134 and G_100752884 and G_100756094 and G_100765179 and G_100763970 and G_100773930 and G_100768315) or (G_100762500 and G_100752884 and G_100765179 and G_100763970 and G_100754134 and G_100773930 and G_100768315 and G_100774665) or (G_100762500 and G_100752884 and G_100763093 and G_100765359 and G_100756094 and G_100765179 and G_100754134 and G_100768315) or (G_100762500 and G_100754134 and G_100752884 and G_100763970 and G_100755187 and G_100763093 and G_100768315 and G_100774665) or (G_100762500 and G_100754134 and G_100752884 and G_100763093 and G_100768315 and G_100765179 and G_100774299 and G_100774665) or (G_100762500 and G_100752884 and G_100773930 and G_100765359 and G_100768315 and G_100765179 and G_100754134 and G_100774665) or (G_100762500 and G_100752884 and G_100763970 and G_100756094 and G_100765179 and G_100754134 and G_100773930 and G_100768315) or (G_100762500 and G_100754134 and G_100752884 and G_100755187 and G_100765359 and G_100756094 and G_100768315 and G_100773930) or (G_100762500 and G_100752884 and G_100754134 and G_100763970 and G_100755187 and G_100763093 and G_100768315 and G_100774665) or (G_100762500 and G_100754134 and G_100752884 and G_100755187 and G_100773930 and G_100768315 and G_100763970 and G_100774665) or (G_100762500 and G_100754134 and G_100752884 and G_100765359 and G_100765179 and G_100773930 and G_100768315 and G_100774665) or (G_100762500 and G_100752884 and G_100765359 and G_100754134 and G_100755187 and G_100768315 and G_100774665 and G_100773930) or (G_100762500 and G_100752884 and G_100765359 and G_100755187 and G_100773930 and G_100768315 and G_100754134 and G_100774665) or (G_100762500 and G_100752884 and G_100765359 and G_100765179 and G_100754134 and G_100768315 and G_100774665 and G_100773930) or (G_100762500 and G_100752884 and G_100763970 and G_100755187 and G_100773930 and G_100768315 and G_100754134 and G_100774665) or (G_100762500 and G_100752884 and G_100763970 and G_100765179 and G_100754134 and G_100773930 and G_100768315 and G_100774665) or (G_100762500 and G_100752884 and G_100755187 and G_100773930 and G_100768315 and G_100754134 and G_100774299 and G_100774665) or (G_100762500 and G_100752884 and G_100765359 and G_100756094 and G_100754134 and G_100755187 and G_100773930 and G_100768315) or (G_100762500 and G_100752884 and G_100755187 and G_100763093 and G_100768315 and G_100754134 and G_100763970 and G_100774665) or (G_100762500 and G_100754134 and G_100752884 and G_100755187 and G_100763093 and G_100768315 and G_100774299 and G_100774665) or (G_100762500 and G_100752884 and G_100763970 and G_100756094 and G_100765179 and G_100754134 and G_100768315 and G_100773930) or (G_100762500 and G_100752884 and G_100754134 and G_100763970 and G_100755187 and G_100756094 and G_100768315 and G_100773930) or (G_100762500 and G_100752884 and G_100754134 and G_100755187 and G_100768315 and G_100763970 and G_100773930 and G_100774665) or (G_100762500 and G_100752884 and G_100768315 and G_100765179 and G_100754134 and G_100774299 and G_100773930 and G_100774665) or (G_100762500 and G_100752884 and G_100765359 and G_100756094 and G_100765179 and G_100754134 and G_100773930 and G_100768315) or (G_100762500 and G_100752884 and G_100754134 and G_100763970 and G_100755187 and G_100773930 and G_100756094 and G_100768315) or (G_100762500 and G_100754134 and G_100752884 and G_100755187 and G_100763093 and G_100765359 and G_100768315 and G_100774665) or (G_100762500 and G_100752884 and G_100765359 and G_100756094 and G_100754134 and G_100755187 and G_100768315 and G_100773930) or (G_100762500 and G_100752884 and G_100763093 and G_100768315 and G_100765179 and G_100754134 and G_100774299 and G_100774665) or (G_100762500 and G_100754134 and G_100752884 and G_100755187 and G_100773930 and G_100768315 and G_100774299 and G_100774665) or (G_100762500 and G_100754134 and G_100752884 and G_100756094 and G_100763970 and G_100755187 and G_100773930 and G_100768315) or (G_100762500 and G_100754134 and G_100752884 and G_100773930 and G_100756094 and G_100768315 and G_100765179 and G_100774299) or (G_100762500 and G_100752884 and G_100755187 and G_100763093 and G_100756094 and G_100768315 and G_100754134 and G_100763970) or (G_100762500 and G_100754134 and G_100752884 and G_100765359 and G_100756094 and G_100765179 and G_100768315 and G_100773930) or (G_100762500 and G_100754134 and G_100752884 and G_100763093 and G_100756094 and G_100768315 and G_100765179 and G_100774299) or (G_100762500 and G_100752884 and G_100754134 and G_100755187 and G_100763093 and G_100768315 and G_100763970 and G_100774665) or (G_100762500 and G_100752884 and G_100763093 and G_100768315 and G_100765179 and G_100754134 and G_100763970 and G_100774665) or (G_100762500 and G_100752884 and G_100765359 and G_100754134 and G_100755187 and G_100768315 and G_100774665 and G_100773930) or (G_100762500 and G_100752884 and G_100765359 and G_100754134 and G_100755187 and G_100763093 and G_100768315 and G_100774665) or (G_100762500 and G_100752884 and G_100763970 and G_100763093 and G_100768315 and G_100765179 and G_100754134 and G_100774665) or (G_100762500 and G_100752884 and G_100755187 and G_100773930 and G_100768315 and G_100754134 and G_100763970 and G_100774665) or (G_100762500 and G_100754134 and G_100752884 and G_100763970 and G_100756094 and G_100765179 and G_100773930 and G_100768315) or (G_100762500 and G_100752884 and G_100754134 and G_100763093 and G_100756094 and G_100768315 and G_100765179 and G_100774299) or (G_100762500 and G_100754134 and G_100752884 and G_100765179 and G_100763970 and G_100768315 and G_100774665 and G_100773930) or (G_100762500 and G_100754134 and G_100752884 and G_100763093 and G_100765179 and G_100763970 and G_100768315 and G_100774665) or (G_100762500 and G_100752884 and G_100756094 and G_100774299 and G_100754134 and G_100755187 and G_100773930 and G_100768315) or (G_100762500 and G_100754134 and G_100752884 and G_100755187 and G_100773930 and G_100756094 and G_100768315 and G_100774299) or (G_100762500 and G_100752884 and G_100765359 and G_100756094 and G_100768315 and G_100765179 and G_100754134 and G_100773930) or (G_100762500 and G_100752884 and G_100754134 and G_100763970 and G_100755187 and G_100763093 and G_100756094 and G_100768315) or (G_100762500 and G_100752884 and G_100756094 and G_100774299 and G_100754134 and G_100755187 and G_100768315 and G_100773930) or (G_100762500 and G_100752884 and G_100774299 and G_100754134 and G_100755187 and G_100768315 and G_100774665 and G_100773930) or (G_100762500 and G_100752884 and G_100755187 and G_100763093 and G_100756094 and G_100768315 and G_100754134 and G_100774299) or (G_100762500 and G_100754134 and G_100752884 and G_100765359 and G_100763093 and G_100765179 and G_100768315 and G_100774665) or (G_100762500 and G_100752884 and G_100755187 and G_100763093 and G_100765359 and G_100756094 and G_100768315 and G_100754134) or (G_100762500 and G_100752884 and G_100756094 and G_100765179 and G_100763970 and G_100754134 and G_100768315 and G_100773930) or (G_100762500 and G_100752884 and G_100756094 and G_100763970 and G_100755187 and G_100773930 and G_100768315 and G_100754134) or (G_100762500 and G_100754134 and G_100752884 and G_100763970 and G_100763093 and G_100756094 and G_100765179 and G_100768315) or (G_100762500 and G_100754134 and G_100752884 and G_100755187 and G_100756094 and G_100768315 and G_100763970 and G_100773930) or (G_100762500 and G_100754134 and G_100752884 and G_100763970 and G_100765179 and G_100773930 and G_100768315 and G_100774665) or (G_100762500 and G_100752884 and G_100755187 and G_100756094 and G_100768315 and G_100754134 and G_100774299 and G_100773930) or (G_100762500 and G_100752884 and G_100765359 and G_100763093 and G_100756094 and G_100765179 and G_100754134 and G_100768315) or (G_100762500 and G_100752884 and G_100754134 and G_100755187 and G_100773930 and G_100768315 and G_100763970 and G_100774665) or (G_100762500 and G_100752884 and G_100763093 and G_100765359 and G_100765179 and G_100754134 and G_100768315 and G_100774665) or (G_100762500 and G_100752884 and G_100765359 and G_100756094 and G_100765179 and G_100754134 and G_100768315 and G_100773930) or (G_100762500 and G_100754134 and G_100752884 and G_100755187 and G_100768315 and G_100774299 and G_100773930 and G_100774665) or (G_100762500 and G_100752884 and G_100765359 and G_100756094 and G_100768315 and G_100765179 and G_100754134 and G_100773930) or (G_100762500 and G_100752884 and G_100765359 and G_100756094 and G_100754134 and G_100755187 and G_100773930 and G_100768315) or (G_100762500 and G_100754134 and G_100752884 and G_100765359 and G_100755187 and G_100773930 and G_100768315 and G_100774665) or (G_100762500 and G_100752884 and G_100765359 and G_100754134 and G_100755187 and G_100773930 and G_100768315 and G_100774665) or (G_100762500 and G_100752884 and G_100763970 and G_100773930 and G_100768315 and G_100765179 and G_100754134 and G_100774665) or (G_100762500 and G_100754134 and G_100752884 and G_100763970 and G_100755187 and G_100768315 and G_100773930 and G_100774665) or (G_100762500 and G_100752884 and G_100765359 and G_100763093 and G_100768315 and G_100765179 and G_100754134 and G_100774665) or (G_100762500 and G_100752884 and G_100763970 and G_100765179 and G_100754134 and G_100768315 and G_100774665 and G_100773930) or (G_100762500 and G_100752884 and G_100765359 and G_100755187 and G_100768315 and G_100754134 and G_100774665 and G_100773930) or (G_100762500 and G_100752884 and G_100765359 and G_100756094 and G_100755187 and G_100768315 and G_100754134 and G_100773930) or (G_100762500 and G_100752884 and G_100754134 and G_100763093 and G_100768315 and G_100765179 and G_100774299 and G_100774665) or (G_100762500 and G_100752884 and G_100763970 and G_100773930 and G_100756094 and G_100768315 and G_100765179 and G_100754134) or (G_100762500 and G_100754134 and G_100752884 and G_100765359 and G_100756094 and G_100765179 and G_100768315 and G_100773930) or (G_100762500 and G_100752884 and G_100763970 and G_100768315 and G_100765179 and G_100754134 and G_100773930 and G_100774665) or (G_100762500 and G_100752884 and G_100763970 and G_100755187 and G_100773930 and G_100756094 and G_100768315 and G_100754134) or (G_100762500 and G_100754134 and G_100752884 and G_100763970 and G_100755187 and G_100763093 and G_100756094 and G_100768315) or (G_100762500 and G_100752884 and G_100754134 and G_100763970 and G_100755187 and G_100768315 and G_100773930 and G_100774665) or (G_100762500 and G_100754134 and G_100752884 and G_100765359 and G_100765179 and G_100768315 and G_100774665 and G_100773930) or (G_100762500 and G_100752884 and G_100754134 and G_100756094 and G_100768315 and G_100765179 and G_100774299 and G_100773930) or (G_100762500 and G_100752884 and G_100754134 and G_100763970 and G_100755187 and G_100773930 and G_100768315 and G_100774665) or (G_100762500 and G_100752884 and G_100755187 and G_100763093 and G_100765359 and G_100768315 and G_100754134 and G_100774665) or (G_100762500 and G_100752884 and G_100773930 and G_100765359 and G_100756094 and G_100768315 and G_100765179 and G_100754134) or (G_100762500 and G_100754134 and G_100752884 and G_100763970 and G_100763093 and G_100765179 and G_100768315 and G_100774665) or (G_100762500 and G_100752884 and G_100754134 and G_100755187 and G_100763093 and G_100756094 and G_100768315 and G_100763970) or (G_100762500 and G_100754134 and G_100752884 and G_100755187 and G_100763093 and G_100756094 and G_100768315 and G_100774299) or (G_100762500 and G_100752884 and G_100773930 and G_100768315 and G_100765179 and G_100754134 and G_100763970 and G_100774665) or (G_100762500 and G_100752884 and G_100755187 and G_100768315 and G_100754134 and G_100774299 and G_100773930 and G_100774665) or (G_100762500 and G_100754134 and G_100752884 and G_100765359 and G_100755187 and G_100756094 and G_100768315 and G_100773930) or (G_100762500 and G_100752884 and G_100765359 and G_100754134 and G_100755187 and G_100763093 and G_100756094 and G_100768315) or (G_100762500 and G_100752884 and G_100773930 and G_100768315 and G_100765179 and G_100754134 and G_100774299 and G_100774665) or (G_100762500 and G_100752884 and G_100756094 and G_100768315 and G_100765179 and G_100754134 and G_100774299 and G_100773930) or (G_100762500 and G_100752884 and G_100765359 and G_100765179 and G_100754134 and G_100773930 and G_100768315 and G_100774665) or (G_100762500 and G_100754134 and G_100752884 and G_100755187 and G_100763093 and G_100765359 and G_100756094 and G_100768315) or (G_100762500 and G_100754134 and G_100752884 and G_100765179 and G_100763970 and G_100773930 and G_100768315 and G_100774665) or (G_100762500 and G_100752884 and G_100755187 and G_100756094 and G_100768315 and G_100754134 and G_100763970 and G_100773930) or (G_100762500 and G_100754134 and G_100752884 and G_100773930 and G_100768315 and G_100765179 and G_100774299 and G_100774665) or (G_100762500 and G_100752884 and G_100765359 and G_100755187 and G_100773930 and G_100768315 and G_100754134 and G_100774665) or (G_100762500 and G_100752884 and G_100774299 and G_100754134 and G_100755187 and G_100773930 and G_100768315 and G_100774665) or (G_100762500 and G_100754134 and G_100752884 and G_100755187 and G_100773930 and G_100765359 and G_100756094 and G_100768315) or (G_100762500 and G_100752884 and G_100763970 and G_100756094 and G_100768315 and G_100765179 and G_100754134 and G_100773930) or (G_100762500 and G_100752884 and G_100763970 and G_100755187 and G_100763093 and G_100768315 and G_100754134 and G_100774665) or (G_100762500 and G_100752884 and G_100765359 and G_100768315 and G_100765179 and G_100754134 and G_100773930 and G_100774665) or (G_100762500 and G_100752884 and G_100765359 and G_100763093 and G_100765179 and G_100754134 and G_100768315 and G_100774665) or (G_100762500 and G_100752884 and G_100754134 and G_100773930 and G_100756094 and G_100768315 and G_100765179 and G_100774299) or (G_100762500 and G_100754134 and G_100752884 and G_100755187 and G_100763093 and G_100768315 and G_100763970 and G_100774665) or (G_100762500 and G_100754134 and G_100752884 and G_100763093 and G_100765359 and G_100756094 and G_100765179 and G_100768315) or (G_100762500 and G_100752884 and G_100765359 and G_100755187 and G_100768315 and G_100754134 and G_100774665 and G_100773930) or (G_100762500 and G_100752884 and G_100765359 and G_100763093 and G_100756094 and G_100768315 and G_100765179 and G_100754134) or (G_100762500 and G_100752884 and G_100754134 and G_100755187 and G_100763093 and G_100768315 and G_100774299 and G_100774665) or (G_100762500 and G_100752884 and G_100763093 and G_100765359 and G_100756094 and G_100768315 and G_100765179 and G_100754134) or (G_100762500 and G_100754134 and G_100752884 and G_100763093 and G_100765359 and G_100765179 and G_100768315 and G_100774665) or (G_100762500 and G_100752884 and G_100756094 and G_100765179 and G_100763970 and G_100754134 and G_100773930 and G_100768315) or (G_100762500 and G_100752884 and G_100754134 and G_100755187 and G_100763093 and G_100765359 and G_100768315 and G_100774665) or (G_100762500 and G_100752884 and G_100765359 and G_100755187 and G_100763093 and G_100756094 and G_100768315 and G_100754134) or (G_100762500 and G_100754134 and G_100752884 and G_100755187 and G_100773930 and G_100765359 and G_100768315 and G_100774665) or (G_100762500 and G_100752884 and G_100754134 and G_100768315 and G_100765179 and G_100774299 and G_100773930 and G_100774665) or (G_100762500 and G_100752884 and G_100765359 and G_100765179 and G_100754134 and G_100773930 and G_100768315 and G_100774665) or (G_100762500 and G_100752884 and G_100765359 and G_100756094 and G_100765179 and G_100754134 and G_100768315 and G_100773930) or (G_100762500 and G_100752884 and G_100765359 and G_100756094 and G_100765179 and G_100754134 and G_100773930 and G_100768315) or (G_100762500 and G_100752884 and G_100773930 and G_100756094 and G_100768315 and G_100765179 and G_100754134 and G_100763970) or (G_100762500 and G_100752884 and G_100765359 and G_100755187 and G_100763093 and G_100768315 and G_100754134 and G_100774665) or (G_100762500 and G_100752884 and G_100754134 and G_100773930 and G_100768315 and G_100765179 and G_100774299 and G_100774665) or (G_100762500 and G_100752884 and G_100763970 and G_100763093 and G_100765179 and G_100754134 and G_100768315 and G_100774665) or (G_100762500 and G_100752884 and G_100773930 and G_100756094 and G_100768315 and G_100765179 and G_100754134 and G_100774299) or (G_100762500 and G_100752884 and G_100755187 and G_100773930 and G_100756094 and G_100768315 and G_100754134 and G_100774299) or (G_100762500 and G_100754134 and G_100752884 and G_100765359 and G_100755187 and G_100763093 and G_100756094 and G_100768315) or (G_100762500 and G_100752884 and G_100763093 and G_100756094 and G_100768315 and G_100765179 and G_100754134 and G_100774299) or (G_100762500 and G_100752884 and G_100763970 and G_100755187 and G_100763093 and G_100756094 and G_100768315 and G_100754134) or (G_100762500 and G_100752884 and G_100765359 and G_100756094 and G_100755187 and G_100768315 and G_100754134 and G_100773930) or (G_100762500 and G_100754134 and G_100752884 and G_100755187 and G_100765359 and G_100768315 and G_100773930 and G_100774665) or (G_100762500 and G_100754134 and G_100752884 and G_100756094 and G_100765179 and G_100763970 and G_100768315 and G_100773930) or (G_100762500 and G_100752884 and G_100765359 and G_100768315 and G_100765179 and G_100754134 and G_100773930 and G_100774665) or (G_100762500 and G_100754134 and G_100752884 and G_100763093 and G_100756094 and G_100765179 and G_100763970 and G_100768315) or (G_100762500 and G_100754134 and G_100752884 and G_100763970 and G_100756094 and G_100765179 and G_100768315 and G_100773930) or (G_100762500 and G_100752884 and G_100768315 and G_100765179 and G_100754134 and G_100763970 and G_100773930 and G_100774665) or (G_100762500 and G_100752884 and G_100765359 and G_100773930 and G_100756094 and G_100768315 and G_100765179 and G_100754134) or (G_100762500 and G_100754134 and G_100752884 and G_100755187 and G_100763093 and G_100756094 and G_100768315 and G_100763970) or (G_100762500 and G_100754134 and G_100752884 and G_100755187 and G_100756094 and G_100768315 and G_100774299 and G_100773930) or (G_100762500 and G_100754134 and G_100752884 and G_100755187 and G_100768315 and G_100763970 and G_100773930 and G_100774665) or (G_100762500 and G_100752884 and G_100754134 and G_100755187 and G_100763093 and G_100756094 and G_100768315 and G_100774299) or (G_100762500 and G_100752884 and G_100756094 and G_100768315 and G_100765179 and G_100754134 and G_100763970 and G_100773930) or (G_100762500 and G_100752884 and G_100763093 and G_100756094 and G_100768315 and G_100765179 and G_100754134 and G_100763970) or (G_100762500 and G_100754134 and G_100752884 and G_100763970 and G_100755187 and G_100773930 and G_100756094 and G_100768315) or (G_100762500 and G_100752884 and G_100765359 and G_100756094 and G_100755187 and G_100773930 and G_100768315 and G_100754134) or (G_100762500 and G_100754134 and G_100752884 and G_100765359 and G_100755187 and G_100763093 and G_100768315 and G_100774665) or (G_100762500 and G_100752884 and G_100756094 and G_100763970 and G_100754134 and G_100755187 and G_100773930 and G_100768315))

18. choline phosphate intracellular transport (CHOLPtl)
   choline phosphate c5h13no4p [cytosol] ⇌ choline phosphate c5h13no4p [lysosome]

19. CoA transport in lysosome via diffusion (COAtl)
   coenzyme a [cytosol] ⇌ coenzyme a [lysosome]

20. Intracellular Transport of Cervonic Acid, C22:6 N-3 (CRVNCtl)
   cervonic acid, c22:6 n-3 [lysosome] ⇌ cervonic acid, c22:6 n-3 [cytosol]

21. chondroitin sulfate A transport, extracellular to lysosome (CSPG_Atly)
   chondroitin sulfate a (galnac4s-glca) proteoglycan [extracellular space] → chondroitin sulfate a (galnac4s-glca) proteoglycan [lysosome]

22. chondroitin sulfate B transport, extracellular to lysosome (CSPG_Btly)
   chondroitin sulfate b / dermatan sulfate (idoa2s-galnac4s) proteoglycan [extracellular space] → chondroitin sulfate b / dermatan sulfate (idoa2s-galnac4s) proteoglycan [lysosome]

23. chondroitin sulfate C transport, extracellular to lysosome (CSPG_Ctly)
   chondroitin sulfate c (galnac6s-glca) proteoglycan [extracellular space] → chondroitin sulfate c (galnac6s-glca) proteoglycan [lysosome]

24. chondroitin sulfate D transport, extracellular to lysosome (CSPG_Dtly)
   chondroitin sulfate d (glcnac6s-glca2s) proteoglycan [extracellular space] → chondroitin sulfate d (glcnac6s-glca2s) proteoglycan [lysosome]

25. chondroitin sulfate E transport, extracellular to lysosome (CSPG_Etly)
   chondroitin sulfate e (galnac4,6dis-glca) proteoglycan [extracellular space] → chondroitin sulfate e (galnac4,6dis-glca) proteoglycan [lysosome]

26. dihydrofolate reversible lysosomal transport (DHFtl)
   7,8-dihydrofolate [cytosol] ⇌ 7,8-dihydrofolate [lysosome]

27. digalside hs intracellular transport (DIGALSIDEtl)
   digalactosylceramide [cytosol] ⇌ digalactosylceramide [lysosome]

28. formaldehyde transport via diffusion (lysosomall) (FALDtly)
   formaldehyde [lysosome] ⇌ formaldehyde [cytosol]

29. L-fucose efflux from lysosome (FUCtly)
   l-fucose [lysosome] → l-fucose [cytosol]

30. galgluside hs intracellular transport (GALGLUSIDEtl)
   galactosyl glucosyl ceramide [cytosol] ⇌ galactosyl glucosyl ceramide [lysosome]

31. galactocerebroside intracellular transport (GALSIDEtl)
   d-galactosyl-n-acylsphingosine [cytosol] ⇌ d-galactosyl-n-acylsphingosine [lysosome]

32. galactose efflux from lysosome (GALtly)
   d-galactose [lysosome] → d-galactose [cytosol]

33. globoside intracellular transport (GBSIDEtl)
   globoside [cytosol] ⇌ globoside [lysosome]

34. glucose efflux from lysosome (GLCtly)
   d-glucose [lysosome] → d-glucose [cytosol]

35. glucuronate transport, lysososme (GLCURtly)
   proton [cytosol] + d-glucuronate [cytosol] ⇌ proton [lysosome] + d-glucuronate [lysosome]
   Genes: G_100757887

36. Glutamate transport, lysosomal (GLUt7l)
   l-glutamate(1-) [lysosome] → l-glutamate(1-) [cytosol]

37. guanosine facilated transport from lysosome (GSNtl)
   guanosine [lysosome] ⇌ guanosine [cytosol]
   Genes: G_100767453

38. hydrogen peroxide lysosomal transport via diffusion (H2O2tly)
   hydrogen peroxide [cytosol] ⇌ hydrogen peroxide [lysosome]

39. H2O transport, lysosomal (H2Otly)
   h2o [cytosol] ⇌ h2o [lysosome]

40. hyaluronan transport, extracellular to lysosome (HAtly), EC 3.2.1.35
   hyaluronan [extracellular space] → hyaluronan [lysosome]

41. Transport of Protein-linked serine residue (glycosaminoglycan attachment site), Endoplasmic Reticulum (HMR_7198)
   protein-linked serine residue (glycosaminoglycan attachment site) [lysosome] ⇌ protein-linked serine residue (glycosaminoglycan attachment site) [endoplasmic reticulum]

42. heparan sulfate transport, extracellular to lysosome (HSPGtly)
   heparan sulfate proteoglycan [extracellular space] → heparan sulfate proteoglycan [lysosome]

43. iduronate transport into lysososme (IDOURtly)
   proton [cytosol] + l-iduronate [cytosol] ⇌ proton [lysosome] + l-iduronate [lysosome]
   Genes: G_100757887

44. keratan sulfate II (core 2) transport, extracellular to lysosome (KSII_CORE2tly)
   keratan sulfate ii (core 2-linked) [extracellular space] → keratan sulfate ii (core 2-linked) [lysosome]

45. keratan sulfate II (core 4) transport, extracellular to lysosome (KSII_CORE4tly)
   keratan sulfate ii (core 4-linked) [extracellular space] → keratan sulfate ii (core 4-linked) [lysosome]

46. keratan sulfate I transport, extracellular to lysosome (KSItly)
   keratan sulfate i [extracellular space] → keratan sulfate i [lysosome]

47. lactose transport from cytosol to lysosome (via autophagocytosis) (LCTStl)
   lactose [cytosol] → lactose [lysosome]

48. mannose efflux from lysosome (MANtly)
   d-mannose [lysosome] → d-mannose [cytosol]

49. Methanol transporter, lysosome (MEOHtly)
   methanol [cytosol] ⇌ methanol [lysosome]

50. n2m2nmasn transport, extracellular to lysosome (N2M2NMASNtly)
   n-acetyl-beta-d-glucosaminyl-1,2-alpha-d-mannosyl-1,3-(n-acetyl-beta-d-glucosaminyl-1,2-alpha-d-mannosyl-1,6)-(n-acetyl-beta-d-glucosaminyl-1,4)-beta-d-mannosyl-1,4-n-acetyl-beta-d-glucosaminyl-r [extracellular space] → n-acetyl-beta-d-glucosaminyl-1,2-alpha-d-mannosyl-1,3-(n-acetyl-beta-d-glucosaminyl-1,2-alpha-d-mannosyl-1,6)-(n-acetyl-beta-d-glucosaminyl-1,4)-beta-d-mannosyl-1,4-n-acetyl-beta-d-glucosaminyl-r [lysosome]

51. fatty acid intracellular transport (Rtotaltl)
   rtotal c [cytosol] ⇌ rtotal c [lysosome]

52. s2l2fn2m2masn transport, extracellular to lysosome (S2L2FN2M2MASNtly)
   pa6 [extracellular space] → pa6 [lysosome]

53. s2l2n2m2masn transport, extracellular to lysosome (S2L2N2M2MASNtly)
   de-fuc form of pa6 [extracellular space] → de-fuc form of pa6 [lysosome]

54. sgalside hs intracellular transport (SGALSIDEtl)
   sulfatide galactocerebroside [cytosol] ⇌ sulfatide galactocerebroside [lysosome]

55. Sulfate transport (lysosome) (SO4tl)
   sulfate [lysosome] ⇌ sulfate [cytosol]

56. sphingosine intracellular transport (SPHINGStl)
   sphingosine cytosol [cytosol] ⇌ sphingosine cytosol [lysosome]

57. sphingomyelin intracellular transport (SPHMYLNtl)
   sphingomyelin betaine [cytosol] ⇌ sphingomyelin betaine [lysosome]

58. 5,6,7,8-Tetrahydrofolate transport, diffusion, lysosomal (THFtl)
   5,6,7,8-tetrahydrofolate [cytosol] ⇌ 5,6,7,8-tetrahydrofolate [lysosome]

59. thymidine facilated transport from lysosome (THYMDtl)
   thymidine c10h14n2o5 [lysosome] ⇌ thymidine c10h14n2o5 [cytosol]
   Genes: G_100767453

60. Intracellular Transport of Timnodonic Acid (TMNDNCtl)
   5,8,11,14,17-eicosapentenoic acid [lysosome] ⇌ 5,8,11,14,17-eicosapentenoic acid [cytosol]

61. udpacgal intracellular transport (UDPACGALtl)
   udp-n-acetyl-d-galactosamine [cytosol] ⇌ udp-n-acetyl-d-galactosamine [lysosome]

62. udp intracellular transport (UDPtl)
   udp c9h11n2o12p2 [cytosol] ⇌ udp c9h11n2o12p2 [lysosome]

63. Uridine facilated transport from lysosome (Uritl)
   uridine [lysosome] ⇌ uridine [cytosol]
   Genes: G_100767453

64. Intracellular Transport of 1-Gamma-Linolenoyl-Cholesterol, Cholesterol-Ester (18:3, Delta 6, 9, 12) (XOLEST183tl)
   1-gamma-linolenoyl-cholesterol, cholesterol-ester (18:3, delta 6, 9, 12) [cytosol] ⇌ 1-gamma-linolenoyl-cholesterol, cholesterol-ester (18:3, delta 6, 9, 12) [lysosome]

65. Intracellular Transport of 1-Timnodnoyl-Cholesterol, Cholesterol-Ester (20:5, Delta 5, 8, 11, 14, 17) (XOLEST205tl)
   1-timnodnoyl-cholesterol, cholesterol-ester (20:5, delta 5,8,11,14,17) [cytosol] ⇌ 1-timnodnoyl-cholesterol, cholesterol-ester (20:5, delta 5,8,11,14,17) [lysosome]

66. Intracellular Transport of Cholesteryl Docosahexanoate, Cholesterol-Ester (22:6, Delta 4, 7, 10, 13, 16, 19) (XOLEST226tl)
   cholesteryl docosahexanoate, cholesterol-ester (22:6, delta 4,7,10,13,16,19) [cytosol] ⇌ cholesteryl docosahexanoate, cholesterol-ester (22:6, delta 4,7,10,13,16,19) [lysosome]

67. Arachidonate transport reaction, ER (r0932)
   arachidonic acid [lysosome] ⇌ arachidonic acid [cytosol]

68. solute carrier family 27 (fatty acid transporter), member 5 TCDB:4.C.1.1.5 TCDB:4.C.1.1.8 (r0984)
   stearidonic acid c18:4, n-3 [lysosome] ⇌ stearidonic acid c18:4, n-3 [cytosol]
   Genes: G_100765567

69. Vesicular transport (r0986)
   Linoleic Acid [lysosome] → Linoleic Acid [endoplasmic reticulum]

70. Vesicular transport (r0987)
   Linoleic Acid [lysosome] ⇌ Linoleic Acid [cytosol]

71. cholesterol vesicular transport (r1052)
   chsterol c [lysosome] ⇌ chsterol c [cytosol]

72. Facilitated diffusion (r1150)
   phosphate [lysosome] → phosphate [cytosol]

73. Vesicular transport (r1299)
   gamma-linolenic acid [cytosol] → gamma-linolenic acid [lysosome]

74. Vesicular transport (r1298)
   gamma-linolenic acid [lysosome] → gamma-linolenic acid [endoplasmic reticulum]

75. Vesicular transport (r1301)
   octadecenoate (n-c18:1) [lysosome] → octadecenoate (n-c18:1) [endoplasmic reticulum]

76. Vesicular transport (r1302)
   octadecenoate (n-c18:1) [lysosome] ⇌ octadecenoate (n-c18:1) [cytosol]

77. Vesicular transport (r1304)
   hexadecenoate (n-c16:1) [cytosol] → hexadecenoate (n-c16:1) [lysosome]

78. Vesicular transport (r1365)
   alpha-linolenic acid, c18:3, n-3 [cytosol] → alpha-linolenic acid, c18:3, n-3 [lysosome]

79. Vesicular transport (r1364)
   alpha-linolenic acid, c18:3, n-3 [lysosome] → alpha-linolenic acid, c18:3, n-3 [endoplasmic reticulum]

80. Vesicular transport (r1368)
   dihomo-gamma-linolenic acid (n-6) [cytosol] → dihomo-gamma-linolenic acid (n-6) [lysosome]

81. Vesicular transport (r1367)
   dihomo-gamma-linolenic acid (n-6) [lysosome] → dihomo-gamma-linolenic acid (n-6) [endoplasmic reticulum]

82. Xylose efflux from lysosome (XYLtly)
   aldehydo-d-xylose [lysosome] → aldehydo-d-xylose [cytosol]

83. Transport of Dephospho Coenzyme A via Diffusion, Lysosomal (DPCOAtl)
   dephospho coenzyme a [lysosome] ⇌ dephospho-coa [cytosol]

84. Transport of Gd1B (GD1Btl)
   gd1b [cytosol] ⇌ gd1b [lysosome]

Genes: G_100757887, G_100767453, G_100769769, G_100754687, G_100772184, G_100769759, G_100758035, G_100762360, G_100756648, G_100755303, G_100766909, G_100762500, G_100752884, G_100755187, G_100763093, G_100768315, G_100754134, G_100774299, G_100774665, G_100763970, G_100756094, G_100765179, G_100765359, G_100773930, G_100765567